EMBL GEMs Bacillus smithii DSM 4216: Folate Metabolism
Organism: Bacillus smithii DSM 4216
10 reactions and 9 genes.
The model file names no subsystems; reactions are grouped by the subsystem or pathway that their identifiers have in BiGG, VMH, KEGG or MetaCyc, so a group may be only a fragment of its pathway.

1. Alkaline phosphatase  Dihydroneopterin (AKP1), EC 3.1.3.1
   2-Amino-4-hydroxy-6-(erythro-1,2,3-trihydroxypropyl)dihydropteridine triphosphate + 3 H2O => Dihydroneopterin + 2 H+ + 3 Phosphate  (cytosol)
   Genes: BSM4216_RS14850

2. Dihydrofolate reductase (DHFOR2)
   7,8-Dihydrofolate + Nicotinamide adenine dinucleotide phosphate <=> Nicotinamide adenine dinucleotide phosphate - reduced + Folate  (cytosol)
   Genes: BSM4216_RS09220

3. Formate-tetrahydrofolate ligase (FTHFLi), EC 6.3.4.3
   ATP + Formate + 5,6,7,8-Tetrahydrofolate => 10-Formyltetrahydrofolate + ADP + Phosphate  (cytosol)
   Genes: BSM4216_RS09265

4. Methenyltetrahydrofolate cyclohydrolase (MTHFC), EC 3.5.4.9
   H2O + 5,10-Methenyltetrahydrofolate <=> 10-Formyltetrahydrofolate + H+  (cytosol)
   Genes: BSM4216_RS09265 or folD

5. Glycolaldehyde dehydrogenase (GCALDD), EC 1.2.1.21
   Glycolaldehyde + H2O + Nicotinamide adenine dinucleotide => Glycolate + 2 H+ + Nicotinamide adenine dinucleotide - reduced  (cytosol)
   Genes: BSM4216_RS06895 or BSM4216_RS13075

6. 2-amino-4-hydroxy-6-hydroxymethyldihydropteridine diphosphokinase (HPPK)
   ATP + 2 Amino 4 hydroxy 6 hydroxymethyl 7 8 dihydropteridine => AMP + H+ + 2 Amino 4 hydroxy 6 hydroxymethyl 7 8 dihydropteridine diphosphate  (cytosol)
   Genes: folK

7. Dihydropteroate synthase (FOLD3), EC 2.5.1.15
   4-Aminobenzoate + 2 Amino 4 hydroxy 6 hydroxymethyl 7 8 dihydropteridine diphosphate => Dihydropteroate + Diphosphate  (cytosol)
   Genes: WP_048622352.1

8. Methylenetetrahydrofolate dehydrogenase (NADP) (MTHFD), EC 1.5.1.5
   5,10-Methylenetetrahydrofolate + Nicotinamide adenine dinucleotide phosphate <=> 5,10-Methenyltetrahydrofolate + Nicotinamide adenine dinucleotide phosphate - reduced  (cytosol)
   Genes: folD

9. Methylenetetrahydrofolate dehydrogenase  NAD (MTHFD2i), EC 1.5.1.15
   5,10-Methylenetetrahydrofolate + Nicotinamide adenine dinucleotide => 5,10-Methenyltetrahydrofolate + Nicotinamide adenine dinucleotide - reduced  (cytosol)

10. 5 10 methylenetetrahydrofolatereductase  NADPH (MTHFR3), EC 1.5.1.20
   2 H+ + 5,10-Methylenetetrahydrofolate + Nicotinamide adenine dinucleotide phosphate - reduced => 5-Methyltetrahydrofolate + Nicotinamide adenine dinucleotide phosphate  (cytosol)
   Genes: BSM4216_RS03095

Genes: BSM4216_RS14850, BSM4216_RS09220, WP_048622352.1, BSM4216_RS09265, BSM4216_RS06895, BSM4216_RS13075, folK, folD, BSM4216_RS03095